Propanoate metabolism in Thermoanaerobacterium xylanolyticum LX-11
Subsystem of KBase model GCF_000189775.2, a genome-scale metabolic model of Thermoanaerobacterium xylanolyticum LX-11. It holds 6 reactions and 8 genes.
The model file names no subsystems; reactions are grouped by the subsystem or pathway that their identifiers have in BiGG, VMH, KEGG or MetaCyc, so a group may be only a fragment of its pathway.

1. Propane-1,2-diol hydro-lyase, EC 4.2.1.28
   1,2-Propanediol → H2O + Propanal  (cytosol)
   Genes: THEXY_RS10645 or THEXY_RS10635 or THEXY_RS10640

2. (S)-methylmalonyl-CoA carboxy-lyase (propanoyl-CoA-forming), EC 4.1.1.41, 4.1.1.94, 7.2.4.3
   H+ + D-methylmalonyl-CoA → CO2 + Propionyl-CoA  (cytosol)
   Genes: THEXY_RS01400

3. propanoyl-CoA:formate C-propanoyltransferase, EC 2.3.1.-, 2.3.1.54
   CoA + 2-Oxobutyrate ⇌ Formate + Propionyl-CoA  (cytosol)
   Genes: THEXY_RS00360

4. propanoyl-CoA:phosphate propanoyltransferase, EC 2.3.1.-, 2.3.1.222, 2.3.1.8
   Phosphate + Propionyl-CoA ⇌ CoA + Propionyl phosphate  (cytosol)
   Genes: THEXY_RS07000

5. ATP:propanoate phosphotransferase, EC 2.7.2.1, 2.7.2.15
   ATP + Propionate ⇌ ADP + Propionyl phosphate  (cytosol)
   Genes: THEXY_RS06995

6. glycerone-phosphate phosphate-lyase (methylglyoxal-forming), EC 4.2.3.3
   Glycerone-phosphate → Phosphate + 2-Oxopropanal  (cytosol)
   Genes: THEXY_RS08010

Genes: THEXY_RS10645, THEXY_RS10635, THEXY_RS10640, THEXY_RS01400, THEXY_RS00360, THEXY_RS08010, THEXY_RS07000, THEXY_RS06995